A KEGG organism pathway
Organism: Roseivivax sp. THAF197b (Prokaryotes > Bacteria > Alphaproteobacteria > Roseivivax) (part 3 of 3)
The steps and any description are KEGG's general ones. This genome's genes are matched to them by orthology.

[Further reactions]
- 3-Oxoadipate <=> 3-Oxoadipyl-CoA. Succinyl-CoA + 3-Oxoadipate <=> Succinate + 3-Oxoadipyl-CoA (R02990, EC 2.8.3.6). Catalysed by 3-oxoadipate CoA-transferase, alpha subunit: pcaI (FIV09_19595); 3-oxoadipate CoA-transferase, beta subunit: pcaJ (FIV09_19600).
- Methanethiol <=> Dimethyl sulfide. S-Adenosyl-L-methionine + Methanethiol <=> S-Adenosyl-L-homocysteine + Dimethyl sulfide (R11546, EC 2.1.1.334). Catalysed by methanethiol S-methyltransferase: FIV09_05270.
- Anthranilate <=> Anthraniloyl-CoA. ATP + Anthranilate + CoA <=> AMP + Diphosphate + Anthraniloyl-CoA (R00982, EC 6.2.1.32). Catalysed by 2-aminobenzoate-CoA ligase: bclA (FIV09_19145).
- Anthraniloyl-CoA <=> 2-Amino-5-oxocyclohex-1-enecarbonyl-CoA. Anthraniloyl-CoA + Oxygen + 2 NADH + 2 H+ <=> 2-Amino-5-oxocyclohex-1-enecarbonyl-CoA + H2O + 2 NAD+ (R03998, EC 1.14.13.40). Catalysed by anthraniloyl-CoA monooxygenase: namA (FIV09_19070).
- Anthraniloyl-CoA <=> 2-Amino-5-oxocyclohex-1-enecarbonyl-CoA. Anthraniloyl-CoA + Oxygen + 2 NADPH + 2 H+ <=> 2-Amino-5-oxocyclohex-1-enecarbonyl-CoA + H2O + 2 NADP+ (R03999, EC 1.14.13.40). Catalysed by anthraniloyl-CoA monooxygenase: namA.
- Thiosulfate <=> Sulfite. Thiosulfate + Cyanide ion <=> Sulfite + Thiocyanate (R01931, EC 2.8.1.1). Catalysed by thiosulfate/3-mercaptopyruvate sulfurtransferase: rhdA (FIV09_02835), sseA (FIV09_15970).
- D-Glucose 1-phosphate <=> UDP-glucose. UTP + D-Glucose 1-phosphate <=> Diphosphate + UDP-glucose (R00289, EC 2.7.7.9). Catalysed by UTP--glucose-1-phosphate uridylyltransferase: gtaB1 (FIV09_09195), gtaB2 (FIV09_16985).
- UDP-glucose <=> UDP-glucuronate. UDP-glucose + H2O + 2 NAD+ <=> UDP-glucuronate + 2 NADH + 2 H+ (R00286, EC 1.1.1.22). Catalysed by UDPglucose 6-dehydrogenase: tuaD (FIV09_13045).
- O-Phospho-L-serine <=> L-Serine. O-Phospho-L-serine + H2O <=> L-Serine + Orthophosphate (R00582, EC 3.1.3.3). Catalysed by phosphoserine phosphatase: serB (FIV09_00960).
- Ethanol <=> Acetaldehyde. Ethanol + NAD+ <=> Acetaldehyde + NADH + H+ (R00754, EC 1.1.1.1). Catalysed by S-(hydroxymethyl)glutathione dehydrogenase / alcohol dehydrogenase: flhA, FIV09_13250.
- D-Fructose 1-phosphate <=> Glycerone phosphate. D-Fructose 1-phosphate <=> Glycerone phosphate + D-Glyceraldehyde (R02568, EC 4.1.2.13). Catalysed by fructose-bisphosphate aldolase, class I: fda.
- alpha-D-Glucose <=> beta-D-Glucose (R01602, EC 5.1.3.3). Catalysed by aldose 1-epimerase: galM (FIV09_00205).
- beta-D-Glucose <=> D-Glucono-1,5-lactone. beta-D-Glucose + NAD+ <=> D-Glucono-1,5-lactone + NADH + H+ (R01520, EC 1.1.1.47). Catalysed by glucose 1-dehydrogenase: xecD (FIV09_11620).
- beta-D-Glucose <=> D-Glucono-1,5-lactone. beta-D-Glucose + NADP+ <=> D-Glucono-1,5-lactone + NADPH + H+ (R01521, EC 1.1.1.47). Catalysed by glucose 1-dehydrogenase: xecD.
- beta-D-Glucose <=> beta-D-Glucose 6-phosphate. ATP + beta-D-Glucose <=> ADP + beta-D-Glucose 6-phosphate (R01600, EC 2.7.1.2). Catalysed by glucokinase: glk (FIV09_09705).
- alpha-D-Glucose <=> alpha-D-Glucose 6-phosphate. ATP + alpha-D-Glucose <=> ADP + alpha-D-Glucose 6-phosphate (R01786, EC 2.7.1.2). Catalysed by glucokinase: glk.
- D-Glucose 1-phosphate <=> alpha-D-Glucose 6-phosphate (R00959, EC 5.4.2.2). Catalysed by phosphoglucomutase: pgm (FIV09_09735).
- myo-Inositol <=> 2,4,6/3,5-Pentahydroxycyclohexanone. myo-Inositol + NAD+ <=> 2,4,6/3,5-Pentahydroxycyclohexanone + NADH + H+ (R01183, EC 1.1.1.18). Catalysed by myo-inositol 2-dehydrogenase / D-chiro-inositol 1-dehydrogenase: idhA (FIV09_09445), pht6 (FIV09_18565).
- 2,4,6/3,5-Pentahydroxycyclohexanone <=> 3D-3,5/4-Trihydroxycyclohexane-1,2-dione. 2,4,6/3,5-Pentahydroxycyclohexanone <=> 3D-3,5/4-Trihydroxycyclohexane-1,2-dione + H2O (R02782, EC 4.2.1.44). Catalysed by inosose dehydratase: iolE (FIV09_09410).
- 3D-3,5/4-Trihydroxycyclohexane-1,2-dione <=> 5-Deoxy-D-glucuronate. 3D-3,5/4-Trihydroxycyclohexane-1,2-dione + H2O <=> 5-Deoxy-D-glucuronate (R08603, EC 3.7.1.22). Catalysed by 3D-(3,5/4)-trihydroxycyclohexane-1,2-dione acylhydrolase (decyclizing): iolD (FIV09_09415).
- 5-Deoxy-D-glucuronate <=> 2-Deoxy-5-keto-D-gluconic acid (R08503, EC 5.3.1.30). Catalysed by 5-deoxy-glucuronate isomerase: iolB (FIV09_09405).
- 2-Deoxy-5-keto-D-gluconic acid <=> 2-Deoxy-5-keto-D-gluconic acid 6-phosphate. 2-Deoxy-5-keto-D-gluconic acid + ATP <=> 2-Deoxy-5-keto-D-gluconic acid 6-phosphate + ADP (R05661, EC 2.7.1.92). Catalysed by 5-dehydro-2-deoxygluconokinase: iolC1 (FIV09_09420).
- Benzoyl phosphate <=> Benzoate. Benzoyl phosphate + H2O <=> Benzoate + Orthophosphate (R01421, EC 3.6.1.7). Catalysed by acylphosphatase: acyP (FIV09_02980).
- Pyridoxamine <=> Pyridoxal. Pyridoxamine + H2O + Oxygen <=> Pyridoxal + Ammonia + Hydrogen peroxide (R01710, EC 1.4.3.5). Catalysed by pyridoxamine 5'-phosphate oxidase: pdxH (FIV09_10295).
- Pyridoxine <=> Pyridoxal. Pyridoxine + Oxygen <=> Pyridoxal + Hydrogen peroxide (R01711, EC 1.4.3.5). Catalysed by pyridoxamine 5'-phosphate oxidase: pdxH.
- O-Phospho-L-homoserine <=> L-Threonine. O-Phospho-L-homoserine + H2O <=> L-Threonine + Orthophosphate (R01466, EC 4.2.3.1). Catalysed by threonine synthase: thrC (FIV09_14850).
- L-Threonine <=> Glycine. L-Threonine <=> Glycine + Acetaldehyde (R00751, EC 4.1.2.48). Catalysed by threonine aldolase: ltaE (FIV09_16675).
- L-Homoserine <=> L-Aspartate 4-semialdehyde. L-Homoserine + NAD+ <=> L-Aspartate 4-semialdehyde + NADH + H+ (R01773, EC 1.1.1.3). Catalysed by homoserine dehydrogenase: hom (FIV09_07365).
- L-Homoserine <=> L-Aspartate 4-semialdehyde. L-Homoserine + NADP+ <=> L-Aspartate 4-semialdehyde + NADPH + H+ (R01775, EC 1.1.1.3). Catalysed by homoserine dehydrogenase: hom.
- L-Homoserine <=> O-Succinyl-L-homoserine. Succinyl-CoA + L-Homoserine <=> CoA + O-Succinyl-L-homoserine (R01777, EC 2.3.1.46). Catalysed by homoserine O-acetyltransferase/O-succinyltransferase: metX (FIV09_03505); homoserine O-succinyltransferase/O-acetyltransferase: metA (FIV09_10090).
- L-Rhamnose <=> L-Rhamnulose (R02437, EC 5.3.1.14). Catalysed by L-rhamnose isomerase / sugar isomerase: xylA (FIV09_12180).
- 2,4-Diketo-3-deoxy-L-fuconate <=> (S)-Lactate. 2,4-Diketo-3-deoxy-L-fuconate + H2O <=> (S)-Lactate + Pyruvate (R10691, EC 3.7.1.26). Catalysed by 2,4-didehydro-3-deoxy-L-rhamnonate hydrolase: FIV09_10400.
- N-Succinyl-LL-2,6-diaminoheptanedioate <=> LL-2,6-Diaminoheptanedioate. N-Succinyl-LL-2,6-diaminoheptanedioate + H2O <=> Succinate + LL-2,6-Diaminoheptanedioate (R02734, EC 3.5.1.18). Catalysed by succinyl-diaminopimelate desuccinylase: dapE1 (FIV09_00650), dapE3 (FIV09_15825).
- LL-2,6-Diaminoheptanedioate <=> meso-2,6-Diaminoheptanedioate (R02735, EC 5.1.1.7). Catalysed by diaminopimelate epimerase: dapF (FIV09_03780).
- meso-2,6-Diaminoheptanedioate <=> L-Lysine. meso-2,6-Diaminoheptanedioate <=> L-Lysine + CO2 (R00451, EC 4.1.1.20). Catalysed by diaminopimelate decarboxylase: lysA (FIV09_17480).
- 2-Carboxy-2,5-dihydro-5-oxofuran-2-acetate <=> 3-Carboxy-cis,cis-muconate (R03307, EC 5.5.1.2). Catalysed by 3-carboxy-cis,cis-muconate cycloisomerase: pcaB (FIV09_13240).
- 2-Carboxy-2,5-dihydro-5-oxofuran-2-acetate <=> 2-Oxo-2,3-dihydrofuran-5-acetate. 2-Carboxy-2,5-dihydro-5-oxofuran-2-acetate <=> 2-Oxo-2,3-dihydrofuran-5-acetate + CO2 (R03470, EC 4.1.1.44). Catalysed by 4-carboxymuconolactone decarboxylase: FIV09_05015, FIV09_08350, FIV09_18985.
- 3-Hydroxy-3-(4-methylpent-3-en-1-yl)glutaryl-CoA <=> 7-Methyl-3-oxo-6-octenoyl-CoA. 3-Hydroxy-3-(4-methylpent-3-en-1-yl)glutaryl-CoA <=> 7-Methyl-3-oxo-6-octenoyl-CoA + Acetate (R08090, EC 4.1.3.4). Catalysed by hydroxymethylglutaryl-CoA lyase: yngG (FIV09_04915).
- 7-Methyl-3-oxo-6-octenoyl-CoA <=> 5-Methylhex-4-enoyl-CoA + Acetyl-CoA. 7-Methyl-3-oxo-6-octenoyl-CoA + CoA <=> 5-Methylhex-4-enoyl-CoA + Acetyl-CoA (R08091, EC 2.3.1.16). Catalysed by acetyl-CoA acyltransferase: fadA1.
- (2E)-5-Methylhexa-2,4-dienoyl-CoA <=> 3-Hydroxy-5-methylhex-4-enoyl-CoA. (2E)-5-Methylhexa-2,4-dienoyl-CoA + H2O <=> 3-Hydroxy-5-methylhex-4-enoyl-CoA (R08093, EC 4.2.1.17). Catalysed by 3-hydroxyacyl-CoA dehydrogenase / enoyl-CoA hydratase / 3-hydroxybutyryl-CoA epimerase: fadJ2.
- 3-Hydroxy-5-methylhex-4-enoyl-CoA <=> 5-Methyl-3-oxo-4-hexenoyl-CoA. 3-Hydroxy-5-methylhex-4-enoyl-CoA + NAD+ <=> 5-Methyl-3-oxo-4-hexenoyl-CoA + NADH + H+ (R08094, EC 1.1.1.35). Catalysed by 3-hydroxyacyl-CoA dehydrogenase / enoyl-CoA hydratase / 3-hydroxybutyryl-CoA epimerase: fadJ2.
- 5-Methyl-3-oxo-4-hexenoyl-CoA <=> 3-Methylcrotonyl-CoA. 5-Methyl-3-oxo-4-hexenoyl-CoA + CoA <=> 3-Methylcrotonyl-CoA + Acetyl-CoA (R08095, EC 2.3.1.16). Catalysed by acetyl-CoA acyltransferase: fadA1.
- O-Phospho-L-serine <=> 3-Phosphonooxypyruvate. O-Phospho-L-serine + 2-Oxoglutarate <=> 3-Phosphonooxypyruvate + L-Glutamate (R04173, EC 2.6.1.52). Catalysed by phosphoserine aminotransferase: serC (FIV09_00965).
- 2,3,4,5-Tetrahydrodipicolinate <=> (2S,4S)-4-Hydroxy-2,3,4,5-tetrahydrodipicolinate. 2,3,4,5-Tetrahydrodipicolinate + NAD+ + H2O <=> (2S,4S)-4-Hydroxy-2,3,4,5-tetrahydrodipicolinate + NADH + H+ (R04198, EC 1.17.1.8). Catalysed by 4-hydroxy-tetrahydrodipicolinate reductase: dapB (FIV09_00870).
- 2,3,4,5-Tetrahydrodipicolinate <=> (2S,4S)-4-Hydroxy-2,3,4,5-tetrahydrodipicolinate. 2,3,4,5-Tetrahydrodipicolinate + NADP+ + H2O <=> (2S,4S)-4-Hydroxy-2,3,4,5-tetrahydrodipicolinate + NADPH + H+ (R04199, EC 1.17.1.8). Catalysed by 4-hydroxy-tetrahydrodipicolinate reductase: dapB.
- 3-Chloro-cis,cis-muconate <=> Protoanemonin. 3-Chloro-cis,cis-muconate <=> Protoanemonin + Hydrochloric acid + CO2 (R05390, EC 5.5.1.1). Catalysed by muconate cycloisomerase: catB.
- Protoanemonin <=> cis-Acetylacrylate. Protoanemonin + H2O <=> cis-Acetylacrylate (R05510, EC 3.1.1.45). Catalysed by carboxymethylenebutenolidase: clcD (FIV09_00820).
- 2,3,4,5-Tetrahydrodipicolinate <=> N-Succinyl-2-L-amino-6-oxoheptanedioate. Succinyl-CoA + 2,3,4,5-Tetrahydrodipicolinate + H2O <=> CoA + N-Succinyl-2-L-amino-6-oxoheptanedioate (R04365, EC 2.3.1.117). Catalysed by 2,3,4,5-tetrahydropyridine-2,6-dicarboxylate N-succinyltransferase: dapD (FIV09_00680).
- N-Succinyl-LL-2,6-diaminoheptanedioate <=> N-Succinyl-2-L-amino-6-oxoheptanedioate. N-Succinyl-LL-2,6-diaminoheptanedioate + 2-Oxoglutarate <=> N-Succinyl-2-L-amino-6-oxoheptanedioate + L-Glutamate (R04475, EC 2.6.1.17). Catalysed by acetylornithine/N-succinyldiaminopimelate aminotransferase: aruC (FIV09_02920).
- (1E,3E)-4-Hydroxybuta-1,3-diene-1,2,4-tricarboxylate <=> (1E)-4-Oxobut-1-ene-1,2,4-tricarboxylate. (1E)-4-Oxobut-1-ene-1,2,4-tricarboxylate <=> (1E,3E)-4-Hydroxybuta-1,3-diene-1,2,4-tricarboxylate (R07839, EC 5.3.2.8). Catalysed by 4-oxalomesaconate tautomerase: galD (FIV09_09365).
- cis-4-Carboxymethylenebut-2-en-4-olide <=> 2-Maleylacetate. cis-4-Carboxymethylenebut-2-en-4-olide + H2O <=> 2-Maleylacetate (R03893, EC 3.1.1.45). Catalysed by carboxymethylenebutenolidase: clcD.
- 3-Sulfocatechol <=> 2-Hydroxymuconate. 3-Sulfocatechol + Oxygen + H2O <=> 2-Hydroxymuconate + Sulfite (R07795, EC 1.13.11.2). Catalysed by catechol 2,3-dioxygenase: catE.
- Ethanol <=> Acetaldehyde. Ethanol + 2 Ferricytochrome c <=> 2 Ferrocytochrome c + Acetaldehyde + 2 H+ (R05198, EC 1.1.2.8). Catalysed by alcohol dehydrogenase (cytochrome c): qedA (FIV09_16890).
- 2-Chloroethanol <=> Chloroacetaldehyde. 2-Chloroethanol + 2 Ferricytochrome c <=> Chloroacetaldehyde + 2 Ferrocytochrome c + 2 H+ (R05285, EC 1.1.2.8). Catalysed by alcohol dehydrogenase (cytochrome c): qedA.
- Chloroacetaldehyde <=> Chloroacetic acid. Chloroacetaldehyde + NAD+ + H2O <=> Chloroacetic acid + NADH + H+ (R05286, EC 1.2.1.3). Catalysed by aldehyde dehydrogenase (NAD+): aldA, ald2.
- Chloroacetic acid <=> Glycolate. Chloroacetic acid + H2O <=> Glycolate + Hydrochloric acid (R05287, EC 3.8.1.2, 3.8.1.3). Catalysed by 2-haloacid dehalogenase: FIV09_01215, hadL (FIV09_13565); haloacetate dehalogenase: dehH1 (FIV09_11265).
- 4-Methylmuconolactone <=> 3-Methyl-cis,cis-hexadienedioate (R05300, EC 5.5.1.1). Catalysed by muconate cycloisomerase: catB.
- trans-3-Chloro-2-propene-1-ol <=> trans-3-Chloroallyl aldehyde. trans-3-Chloro-2-propene-1-ol + NAD+ <=> trans-3-Chloroallyl aldehyde + NADH + H+ (R05233, EC 1.1.1.1). Catalysed by S-(hydroxymethyl)glutathione dehydrogenase / alcohol dehydrogenase: flhA, FIV09_13250.
- trans-3-Chloroallyl aldehyde <=> trans-3-Chloroacrylic acid. trans-3-Chloroallyl aldehyde + H2O <=> trans-3-Chloroacrylic acid + 2 H+ (R05237, EC 1.2.1.3). Catalysed by aldehyde dehydrogenase (NAD+): aldA, ald2.
- cis-3-Chloro-2-propene-1-ol <=> cis-3-Chloroallyl aldehyde. cis-3-Chloro-2-propene-1-ol + NAD+ <=> cis-3-Chloroallyl aldehyde + NADH + H+ (R05234, EC 1.1.1.1). Catalysed by S-(hydroxymethyl)glutathione dehydrogenase / alcohol dehydrogenase: flhA, FIV09_13250.
- cis-3-Chloroallyl aldehyde <=> cis-3-Chloroacrylic acid. cis-3-Chloroallyl aldehyde + H2O <=> cis-3-Chloroacrylic acid + 2 H+ (R05238, EC 1.2.1.3). Catalysed by aldehyde dehydrogenase (NAD+): aldA, ald2.
- 4-Hydroxyphthalate <=> 3-Hydroxybenzoate. 4-Hydroxyphthalate <=> 3-Hydroxybenzoate + CO2 (R05375, EC 4.1.1.55). Catalysed by 4,5-dihydroxyphthalate decarboxylase: pht1, pht4.
- 3-Vinylcatechol <=> 2-Hydroxy-6-oxoocta-2,4,7-trienoate. 3-Vinylcatechol + Oxygen <=> 2-Hydroxy-6-oxoocta-2,4,7-trienoate (R05404, EC 1.13.11.2). Catalysed by catechol 2,3-dioxygenase: catE.
- Benzoylacetyl-CoA <=> Benzoyl-CoA. Benzoylacetyl-CoA + CoA <=> Benzoyl-CoA + Acetyl-CoA (R05506, EC 2.3.1.16). Catalysed by acetyl-CoA acyltransferase: fadA1.
- 3-(3-Hydroxyphenyl)propanoic acid <=> 3-(2,3-Dihydroxyphenyl)propanoate. 3-(3-Hydroxyphenyl)propanoic acid + Oxygen + NADH + H+ <=> 3-(2,3-Dihydroxyphenyl)propanoate + H2O + NAD+ (R06786, EC 1.14.13.127). Catalysed by 3-(3-hydroxy-phenyl)propionate hydroxylase: mhpA.
- Phenylpropanoate <=> cis-3-(Carboxy-ethyl)-3,5-cyclo-hexadiene-1,2-diol. Phenylpropanoate + Oxygen + NADH + H+ <=> cis-3-(Carboxy-ethyl)-3,5-cyclo-hexadiene-1,2-diol + NAD+ (R06782, EC 1.14.12.19). Catalysed by 3-phenylpropionate/trans-cinnamate dioxygenase ferredoxin reductase component: fdr.
- 4-Chlorocatechol <=> 3-Chloro-cis,cis-muconate. 4-Chlorocatechol + Oxygen <=> 3-Chloro-cis,cis-muconate (R04258, EC 1.13.11.1). Catalysed by catechol 1,2-dioxygenase: npcC.
- 4-Chlorocatechol <=> 5-Chloro-2-hydroxymuconic semialdehyde. 4-Chlorocatechol + Oxygen <=> 5-Chloro-2-hydroxymuconic semialdehyde (R05406, EC 1.13.11.2). Catalysed by catechol 2,3-dioxygenase: catE.
- Lactoyl-CoA <=> (S)-Lactate. Lactoyl-CoA + Acetate <=> (S)-Lactate + Acetyl-CoA (R05508, EC 2.8.3.1). Catalysed by propionate CoA-transferase: ydiF (FIV09_02405).
- cis-2-Chloro-4-carboxymethylenebut-2-en-1,4-olide <=> 2-Chloromaleylacetate. cis-2-Chloro-4-carboxymethylenebut-2-en-1,4-olide + H2O <=> 2-Chloromaleylacetate (R05511, EC 3.1.1.45). Catalysed by carboxymethylenebutenolidase: clcD.
- trans-4-Carboxymethylenebut-2-en-4-olide <=> 2-Maleylacetate. trans-4-Carboxymethylenebut-2-en-4-olide + H2O <=> 2-Maleylacetate (R06838, EC 3.1.1.45). Catalysed by carboxymethylenebutenolidase: clcD.
- 2,5-Dichloro-carboxymethylenebut-2-en-4-olide <=> 2,5-Dichloro-4-oxohex-2-enedioate. 2,5-Dichloro-carboxymethylenebut-2-en-4-olide + H2O <=> 2,5-Dichloro-4-oxohex-2-enedioate (R06835, EC 3.1.1.45). Catalysed by carboxymethylenebutenolidase: clcD.
- 1-Hydroxymethylnaphthalene <=> 1-Naphthaldehyde. 1-Hydroxymethylnaphthalene + NAD+ <=> 1-Naphthaldehyde + NADH + H+ (R06917, EC 1.1.1.1). Catalysed by S-(hydroxymethyl)glutathione dehydrogenase / alcohol dehydrogenase: flhA, FIV09_13250.
- (2-Naphthyl)methanol <=> 2-Naphthaldehyde. (2-Naphthyl)methanol + NAD+ <=> 2-Naphthaldehyde + NADH + H+ (R06927, EC 1.1.1.1). Catalysed by S-(hydroxymethyl)glutathione dehydrogenase / alcohol dehydrogenase: flhA, FIV09_13250.
- 2-Phenylacetamide <=> Phenylacetic acid. 2-Phenylacetamide + H2O <=> Phenylacetic acid + Ammonia (R02540, EC 3.5.1.4). Catalysed by amidase: gatA1.
- Phenylacetonitrile <=> Phenylacetic acid. Phenylacetonitrile + 2 H2O <=> Phenylacetic acid + Ammonia (R07855, EC 3.5.5.1). Catalysed by nitrilase: bxn (FIV09_11970).
- Benzonitrile <=> Benzoate. Benzonitrile + 2 H2O <=> Benzoate + Ammonia (R05591, EC 3.5.5.1). Catalysed by nitrilase: bxn.
- Benzamide <=> Benzoate. Benzamide + H2O <=> Benzoate + Ammonia (R05590, EC 3.5.1.4). Catalysed by amidase: gatA1.
- 2-Fluorobenzoate <=> 2-Fluorocyclohexadiene-cis,cis-1,2-diol-1-carboxylate. 2-Fluorobenzoate + NADH + H+ + Oxygen <=> 2-Fluorocyclohexadiene-cis,cis-1,2-diol-1-carboxylate + NAD+ (R08100, EC 1.14.12.10). Catalysed by benzoate/toluate 1,2-dioxygenase subunit alpha: cbdA; benzoate/toluate 1,2-dioxygenase subunit beta: cbdB; benzoate/toluate 1,2-dioxygenase reductase component: benC.
- 2-Fluorobenzoate <=> 6-Fluorocyclohexadiene-cis,cis-1,2-diol-1-carboxylate. 2-Fluorobenzoate + NADH + H+ + Oxygen <=> 6-Fluorocyclohexadiene-cis,cis-1,2-diol-1-carboxylate + NAD+ (R08101, EC 1.14.12.10). Catalysed by benzoate/toluate 1,2-dioxygenase subunit alpha: cbdA; benzoate/toluate 1,2-dioxygenase subunit beta: cbdB; benzoate/toluate 1,2-dioxygenase reductase component: benC.
- 3-Fluorocatechol <=> 2-Fluoro-cis,cis-muconate. 3-Fluorocatechol + Oxygen <=> 2-Fluoro-cis,cis-muconate (R08114, EC 1.13.11.1). Catalysed by catechol 1,2-dioxygenase: npcC.
- 5-Fluoromuconolactone <=> 2-Maleylacetate. 5-Fluoromuconolactone + H2O <=> 2-Maleylacetate + Hydrofluoric acid (R08120, EC 3.1.1.45). Catalysed by carboxymethylenebutenolidase: clcD.
- 4-Fluorocatechol <=> 3-Fluoro-cis,cis-muconate. 4-Fluorocatechol + Oxygen <=> 3-Fluoro-cis,cis-muconate (R08115, EC 1.13.11.1). Catalysed by catechol 1,2-dioxygenase: npcC.
- 3-Fluoro-cis,cis-muconate <=> 4-Fluoromuconolactone (R08116, EC 5.5.1.1). Catalysed by muconate cycloisomerase: catB.
- 4-Fluoromuconolactone <=> 2-Maleylacetate. 4-Fluoromuconolactone + H2O <=> 2-Maleylacetate + Hydrofluoric acid (R08121, EC 3.1.1.45). Catalysed by carboxymethylenebutenolidase: clcD.
- 3-Fluorobenzoate <=> 3-Fluorocyclohexadiene-cis,cis-1,2-diol-1-carboxylate. 3-Fluorobenzoate + NADH + Oxygen + H+ <=> 3-Fluorocyclohexadiene-cis,cis-1,2-diol-1-carboxylate + NAD+ (R08108, EC 1.14.12.10). Catalysed by benzoate/toluate 1,2-dioxygenase subunit alpha: cbdA; benzoate/toluate 1,2-dioxygenase subunit beta: cbdB; benzoate/toluate 1,2-dioxygenase reductase component: benC.
- 3-Fluorocyclohexadiene-cis,cis-1,2-diol-1-carboxylate <=> 3-Fluorocatechol. 3-Fluorocyclohexadiene-cis,cis-1,2-diol-1-carboxylate + NAD+ <=> 3-Fluorocatechol + NADH + CO2 + H+ (R08111, EC 1.3.1.25). Catalysed by dihydroxycyclohexadiene carboxylate dehydrogenase: ycdF3.
- 3-Fluorobenzoate <=> 5-Fluorocyclohexadiene-cis,cis-1,2-diol-1-carboxylate. 3-Fluorobenzoate + NADH + H+ + Oxygen <=> 5-Fluorocyclohexadiene-cis,cis-1,2-diol-1-carboxylate + NAD+ (R08109, EC 1.14.12.10). Catalysed by benzoate/toluate 1,2-dioxygenase subunit alpha: cbdA; benzoate/toluate 1,2-dioxygenase subunit beta: cbdB; benzoate/toluate 1,2-dioxygenase reductase component: benC.
- 5-Fluorocyclohexadiene-cis,cis-1,2-diol-1-carboxylate <=> 4-Fluorocatechol. 5-Fluorocyclohexadiene-cis,cis-1,2-diol-1-carboxylate + NAD+ <=> 4-Fluorocatechol + NADH + CO2 + H+ (R08112, EC 1.3.1.25). Catalysed by dihydroxycyclohexadiene carboxylate dehydrogenase: ycdF3.
- 4-Fluorobenzoate <=> 4-Fluorocyclohexadiene-cis,cis-1,2-diol-1-carboxylate. 4-Fluorobenzoate + NADH + H+ + Oxygen <=> 4-Fluorocyclohexadiene-cis,cis-1,2-diol-1-carboxylate + NAD+ (R08110, EC 1.14.12.10). Catalysed by benzoate/toluate 1,2-dioxygenase subunit alpha: cbdA; benzoate/toluate 1,2-dioxygenase subunit beta: cbdB; benzoate/toluate 1,2-dioxygenase reductase component: benC.
- 4-Fluorocyclohexadiene-cis,cis-1,2-diol-1-carboxylate <=> 4-Fluorocatechol. 4-Fluorocyclohexadiene-cis,cis-1,2-diol-1-carboxylate + NAD+ <=> 4-Fluorocatechol + NADH + CO2 + H+ (R08113, EC 1.3.1.25). Catalysed by dihydroxycyclohexadiene carboxylate dehydrogenase: ycdF3.
- 2-Dehydro-3-deoxy-L-fuconate <=> 2,4-Diketo-3-deoxy-L-fuconate. 2-Dehydro-3-deoxy-L-fuconate + NAD+ <=> 2,4-Diketo-3-deoxy-L-fuconate + NADH + H+ (R10690, EC 1.1.1.434). Catalysed by 2-dehydro-3-deoxy-L-fuconate 4-dehydrogenase: FIV09_10450.
- Tetrachlorocatechol <=> Tetrachloro-cis,cis-muconate. Tetrachlorocatechol + Oxygen <=> Tetrachloro-cis,cis-muconate (R09134, EC 1.13.11.1). Catalysed by catechol 1,2-dioxygenase: npcC.
- 2,3,5-Trichlorodienelactone <=> 2,3,5-Trichloromaleylacetate. 2,3,5-Trichlorodienelactone + H2O <=> 2,3,5-Trichloromaleylacetate (R09136, EC 3.1.1.45). Catalysed by carboxymethylenebutenolidase: clcD.
- 3-Chloro-2-methyldienelactone <=> 3-Chloro-2-methylmaleylacetate. 3-Chloro-2-methyldienelactone + H2O <=> 3-Chloro-2-methylmaleylacetate (R09220, EC 3.1.1.45). Catalysed by carboxymethylenebutenolidase: clcD.
- 2-Chloro-5-methyl-cis-dienelactone <=> 2-Chloro-5-methylmaleylacetate. 2-Chloro-5-methyl-cis-dienelactone + H2O <=> 2-Chloro-5-methylmaleylacetate (R09222, EC 3.1.1.45). Catalysed by carboxymethylenebutenolidase: clcD.
- D-erythro-3-Hydroxyaspartate <=> Glyoxylate + Glycine. D-erythro-3-Hydroxyaspartate <=> Glycine + Glyoxylate (R09718, EC 4.1.3.41). Catalysed by 3-hydroxy-D-aspartate aldolase: dhaa (FIV09_12730).
- 1D-chiro-Inositol <=> 1-Keto-D-chiro-inositol. 1D-chiro-Inositol + NAD+ <=> 1-Keto-D-chiro-inositol + NADH + H+ (R09951, EC 1.1.1.369). Catalysed by myo-inositol 2-dehydrogenase / D-chiro-inositol 1-dehydrogenase: idhA, pht6.
- Oxamate <=> Ammonia + Oxalate. Oxamate + H2O <=> Oxalate + Ammonia (R11617, EC 3.5.1.126). Catalysed by oxamate amidohydrolase: ywrD2 (FIV09_12575).
- (2R)-2-Hydroxy-4-(methylsulfanyl)butanoate <=> (2R)-4-(Dimethylsulfaniumyl)-2-hydroxybutanoate. S-Adenosyl-L-methionine + (2R)-2-Hydroxy-4-(methylsulfanyl)butanoate <=> S-Adenosyl-L-homocysteine + (2R)-4-(Dimethylsulfaniumyl)-2-hydroxybutanoate (R12666, EC 2.1.1.373). Catalysed by 2-hydroxy-4-(methylsulfanyl)butanoate S-methyltransferase: crtF1 (FIV09_08250).
- D-erythro-3-Hydroxyaspartate <=> Iminoaspartate. D-erythro-3-Hydroxyaspartate <=> Iminoaspartate + H2O (R13464, EC 4.2.1.184). Catalysed by (3S)-3-hydroxy-D-aspartate dehydratase: tdcB1 (FIV09_12735).
- 3,24-Dioxocholest-4-en-26-oyl-CoA <=> 3-Oxochol-4-en-24-oyl-CoA. 3,24-Dioxocholest-4-en-26-oyl-CoA + CoA <=> 3-Oxochol-4-en-24-oyl-CoA + Propanoyl-CoA (R13467, EC 2.3.1.16). Catalysed by acetyl-CoA acyltransferase: fadA1.
- 3,22-Dioxochol-4-en-24-oyl-CoA <=> 3-Oxopregnene-20-carboxyl-CoA. 3,22-Dioxochol-4-en-24-oyl-CoA + CoA <=> 3-Oxopregnene-20-carboxyl-CoA + Acetyl-CoA (R13471, EC 2.3.1.16). Catalysed by acetyl-CoA acyltransferase: fadA1.
- 3-[(3aS,4S,5R,7aS)-5-Hydroxy-7a-methyl-1-oxooctahydro-1H-inden-4-yl]-3-oxopropanoyl-CoA <=> (3aS,4S,5R,7aS)-5-Hydroxy-7a-methyl-1-oxooctahydro-1H-indene-4-carboxyl-CoA + Acetyl-CoA. 3-[(3aS,4S,5R,7aS)-5-Hydroxy-7a-methyl-1-oxooctahydro-1H-inden-4-yl]-3-oxopropanoyl-CoA + CoA <=> (3aS,4S,5R,7aS)-5-Hydroxy-7a-methyl-1-oxooctahydro-1H-indene-4-carboxyl-CoA + Acetyl-CoA (R13479, EC 2.3.1.16). Catalysed by acetyl-CoA acyltransferase: fadA1.
- 9-Carboxy-6-methyl-3,7-dioxononanoyl-CoA <=> 7-Carboxy-4-methyl-5-oxoheptanoyl-CoA. 9-Carboxy-6-methyl-3,7-dioxononanoyl-CoA + CoA <=> 7-Carboxy-4-methyl-5-oxoheptanoyl-CoA + Acetyl-CoA (R13483, EC 2.3.1.16). Catalysed by acetyl-CoA acyltransferase: fadA1.

[Other genes on the map]
- FIV09_04375: Ferredoxin-6 [K04755]
- kce (FIV09_18950): 3-keto-5-aminohexanoate cleavage enzyme [K27848; EC 2.3.1.318]
- rapL3 (FIV09_12725): L-lysine cyclodeaminase [K28178; EC 1.4.1.29]

Name of this pathway: Microbial metabolism in diverse environments - Roseivivax sp. THAF197b
KEGG pathway rot01120

[Modules complete in this genome]
- Ectoine biosynthesis, aspartate => ectoine (M00033)
- Pentose phosphate pathway, non-oxidative phase, fructose-6P => ribose-5P (M00007)
- Entner-Doudoroff pathway, glucose-6P => glyceraldehyde-3P + pyruvate (M00008)
- Ethylmalonyl pathway (M00373)
- Benzoate degradation, benzoate => catechol / methylbenzoate => methylcatechol (M00551)
- Sulfur oxidation, SOX system, thiosulfate => sulfate (M00595)
- Phthalate degradation, phthalate => protocatechuate (M00623)
- CAM (Crassulacean acid metabolism), light (M00169)

[Related pathways]
- Glycolysis / Gluconeogenesis; Citrate cycle (TCA cycle); Pentose phosphate pathway; Fructose and mannose metabolism; Ascorbate and aldarate metabolism; Purine metabolism; Glycine, serine and threonine metabolism; Lysine biosynthesis; Lysine degradation; Tyrosine metabolism; Phenylalanine metabolism; Chlorocyclohexane and chlorobenzene degradation; Benzoate degradation; Fluorobenzoate degradation; Phosphonate and phosphinate metabolism; Inositol phosphate metabolism; Pyruvate metabolism; Xylene degradation; Toluene degradation; Polycyclic aromatic hydrocarbon degradation; Chloroalkane and chloroalkene degradation; Naphthalene degradation; Aminobenzoate degradation; Glyoxylate and dicarboxylate metabolism; Styrene degradation; Methane metabolism; Carbon fixation by Calvin cycle; Other carbon fixation pathways; Vitamin B6 metabolism; Nicotinate and nicotinamide metabolism; Pinene, camphor and geraniol degradation; Nitrogen metabolism; Sulfur metabolism; Caprolactam degradation
